LF_bin_3_pep (JianfengLiu1/Biohydrogen_GEMs_iMeta): Lipids
Organism: an organism or community that the file does not name
12 reactions and 9 genes.
The model file names no subsystems; reactions are grouped by the subsystem or pathway that their identifiers have in BiGG, VMH, KEGG or MetaCyc, so a group may be only a fragment of its pathway.

- Acetyl-CoA + Decanoyl CoA <=> 3-Oxododecanoyl-CoA + CoA in the cytosol. Acetyl CoA C acyltransferase  decanoyl CoA (EC 2.3.1.16), encoded by LF_bin_3_GM001781.
- Acetyl-CoA + Dodecanoyl CoA n C120CoA <=> 3-Oxotetradecanoyl-CoA + CoA in the cytosol. Acetyl CoA C acyltransferase  dodecanoyl CoA, encoded by LF_bin_3_GM001781.
- 2 2-Methylbutanoyl-CoA + O2 => 2 Trans-2-Methylbut-2-enoyl-CoA + 2 H2O in the cytosol. Acyl CoA dehydrogenase  2 methylbutnoyl CoA (EC 1.3.99.2), encoded by LF_bin_3_GM000290.
- Decanoyl CoA + NAD+ <=> Trans-Dec-2-enoyl-CoA + H+ + NADH in the cytosol. Acyl CoA dehydrogenase  decanoyl CoA (EC 1.3.99.3), encoded by LF_bin_3_GM001632.
- Dodecanoyl CoA n C120CoA + NAD+ <=> H+ + NADH + Trans Dodec 2 enoyl CoA in the cytosol. Acyl CoA dehydrogenase  dodecanoyl CoA, encoded by LF_bin_3_GM001632.
- (S)-3-Hydroxydodecanoyl-CoA <=> H2O + Trans Dodec 2 enoyl CoA in the cytosol. 3 hydroxyacyl CoA dehydratase  3 hydroxydodecanoyl CoA (EC 4.2.1.17, 4.2.1.74), encoded by LF_bin_3_GM001292.
- NAD+ + Palmitoyl-CoA (n-C16:0CoA) <=> H+ + Trans-Hexadec-2-enoyl-CoA + NADH in the cytosol. Acyl-CoA dehydrogenase (hexadecanoyl-CoA), encoded by LF_bin_3_GM001632.
- 2-Methylprop-2-enoyl-CoA + H2O + H+ <=> S 3 Hydroxyisobutyryl CoA C25H38N7O18P3S in the cytosol. Enoyl CoA hydratase  bacterial (EC 4.2.1.17), encoded by LF_bin_3_GM001292.
- Acetoacetyl-CoA + H+ + NADH <=> S 3 Hydroxybutyryl CoA + NAD+ in the cytosol. 3 hydroxyacyl CoA dehydrogenase  acetoacetyl CoA (EC 1.1.1.35), encoded by LF_bin_3_GM001293 or LF_bin_3_GM001782.
- S 3 Hydroxybutyryl CoA <=> Crotonoyl-CoA + H2O in the cytosol. 3 hydroxyacyl CoA dehydratase  3 hydroxybutanoyl CoA (EC 4.2.1.150, 4.2.1.17, 4.2.1.55), encoded by LF_bin_3_GM001292.
- 3-Hydroxy-2-methylpropanoate + NAD+ => H+ + S Methylmalonate semialdehyde + NADH in the cytosol. 3 hydroxyacyl CoA dehydrogenase, encoded by LF_bin_3_GM001782.
- Acetyl-CoA + 17 H+ + 6 Malonyl CoA + 12 NADPH => 6 CO2 + 7 CoA + 5 H2O + 12 NADP+ + Tetradecanoate (n-C14:0) in the cytosol. B-ketoacyl synthetase (n-C14:0) (EC 2.3.1.41), encoded by (LF_bin_3_GM000350 and LF_bin_3_GM000351) or (LF_bin_3_GM000347 and LF_bin_3_GM000350 and LF_bin_3_GM000351).